Galactose metabolism in Escherichia coli
Subsystem of Escherichia_coli_str__K-12_substr__MG1655_SEED_model (Waschina/gapseqEval), a genome-scale metabolic model of Escherichia coli. It holds 14 reactions and 13 genes.
The model file names no subsystems; reactions are grouped by the subsystem or pathway that their identifiers have in BiGG, VMH, KEGG or MetaCyc, so a group may be only a fragment of its pathway.

1. D-Galactonate hydro-lyase, EC 4.2.1.6
   D-Galactonate -> H2O + 2-Dehydro-3-deoxy-D-galactonate  (cytosol_0)
   Genes: fig|511145.696.peg.11 or fig|511145.696.peg.11

2. ATP:2-dehydro-3-deoxy-galactonokinase, EC 2.7.1.178, 2.7.1.58
   ATP + 2-Dehydro-3-deoxy-D-galactonate <-> ADP + H+ + 2-Dehydro-3-deoxy-D-galactonate 6-phosphate  (cytosol_0)
   Genes: fig|511145.696.peg.9

3. 2 dehydro 3 deoxy D galactonate 6 phosphate D glyceraldehyde 3 phosphate lyase pyruvate forming, EC 4.1.2.21, 4.1.2.55
   2-Dehydro-3-deoxy-D-galactonate 6-phosphate <-> Pyruvate + Glyceraldehyde3-phosphate  (cytosol_0)
   Genes: fig|511145.696.peg.10 or fig|511145.696.peg.683

4. UDPglucose 4-epimerase, EC 5.1.3.2
   UDP-glucose <-> UDP-galactose  (cytosol_0)
   Genes: fig|511145.696.peg.3136

5. UDP-D-galactopyranose furanomutase, EC 5.4.99.9
   UDP-galactose <-> UDP-D-galacto-1,4-furanose  (cytosol_0)
   Genes: fig|511145.696.peg.1762

6. UTP alpha D galactose 1 phosphate uridylyltransferase, EC 2.7.7.10
   UTP + D-Galactose 1-phosphate <-> PPi + UDP-galactose  (cytosol_0)
   Genes: fig|511145.696.peg.3137

7. D-Galactose 6-phosphate ketol-isomerase, EC 5.3.1.26
   6-Phospho-D-galactose <-> D-Tagatose 6-phosphate  (cytosol_0)
   Genes: fig|511145.696.peg.3862

8. ATP:D-tagatose-6-phosphate 1-phosphotransferase, EC 2.7.1.11, 2.7.1.144, 2.7.1.56
   ATP + D-Tagatose 6-phosphate <-> ADP + H+ + D-Tagatose 1,6-biphosphate  (cytosol_0)
   Genes: (unknown gene and fig|511145.696.peg.1617) or fig|511145.696.peg.4450 or fig|511145.696.peg.3138

9. Galactitol-1-phosphate:NAD oxidoreductase, EC 1.1.1.-, 1.1.1.251
   NAD + Galactitol 1-phosphate <-> NADH + H+ + D-Tagatose 6-phosphate  (cytosol_0)
   Genes: fig|511145.696.peg.1703 or fig|511145.696.peg.1703

10. a-galactosidase (stachyose), EC 3.2.1.22
   H2O + Stachyose -> Galactose + Melitose  (cytosol_0)
   Genes: fig|511145.696.peg.4238

11. melibiose galactohydrolase, EC 3.2.1.22
   H2O + Melibiose <-> D-Glucose + Galactose  (cytosol_0)
   Genes: fig|511145.696.peg.4238

12. ATP:D-galactose 1-phosphotransferase, EC 2.7.1.6
   ATP + Galactose <-> ADP + H+ + D-Galactose 1-phosphate  (cytosol_0)
   Genes: fig|511145.696.peg.3138

13. Raffinose galactohydrolase, EC 3.2.1.22
   H2O + Melitose -> Sucrose + Galactose  (cytosol_0)
   Genes: fig|511145.696.peg.4238

14. rxn03838, EC 3.2.1.22
   H2O + Manninotriose -> Galactose + Melibiose  (cytosol_0)
   Genes: fig|511145.696.peg.4238